matlab_r5 (LabFisUFV/lista-GEM): Valine, leucine and isoleucine degradation
Organism: Rhodotorula toruloides
50 reactions and 24 genes.

1. 2-oxo-4-methyl-3-carboxypentanoate decarboxylation, EC 2.6.1.42
   (2S)-2-isopropyl-3-oxosuccinate + H+ => 4-methyl-2-oxopentanoate + carbon dioxide  (cytoplasm)
   Genes: RHTO_05760
   Note: Included by getModelFromHomology

2. leucine transaminase, EC 2.6.1.42
   2-oxoglutarate + L-leucine <=> 4-methyl-2-oxopentanoate + L-glutamate  (cytoplasm)
   Genes: RHTO_05760
   Note: Included by getModelFromHomology

3. isoleucine transaminase, EC 2.6.1.42
   2-oxoglutarate + L-isoleucine <=> (S)-3-methyl-2-oxopentanoate + L-glutamate  (cytoplasm)
   Genes: RHTO_05760
   Note: Included by getModelFromHomology

4. valine transaminase, EC 2.6.1.42
   2-oxoglutarate + L-valine <=> 3-methyl-2-oxobutanoate + L-glutamate  (cytoplasm)
   Genes: RHTO_05760
   Note: Included by getModelFromHomology

5. 2-oxo-4-methyl-3-carboxypentanoate decarboxylation, EC 2.6.1.42
   (2S)-2-isopropyl-3-oxosuccinate + H+ => 4-methyl-2-oxopentanoate + carbon dioxide  (mitochondrion)
   Genes: RHTO_08045
   Note: Included by getModelFromHomology

6. leucine transaminase, EC 2.6.1.42
   2-oxoglutarate + L-leucine <=> 4-methyl-2-oxopentanoate + L-glutamate  (mitochondrion)
   Genes: RHTO_08045
   Note: Included by getModelFromHomology

7. isoleucine transaminase, EC 2.6.1.42
   2-oxoglutarate + L-isoleucine <=> (S)-3-methyl-2-oxopentanoate + L-glutamate  (mitochondrion)
   Genes: RHTO_08045
   Note: Included by getModelFromHomology

8. valine transaminase, mitochondiral, EC 2.6.1.42
   2-oxoglutarate + L-valine <=> 3-methyl-2-oxobutanoate + L-glutamate  (mitochondrion)
   Genes: RHTO_08045
   Note: Included by getModelFromHomology

9. 4-aminobutyrate transaminase, EC 2.6.1.19
   2-oxoglutarate + gamma-aminobutyrate => L-glutamate + succinic semialdehyde  (cytoplasm)
   Genes: RHTO_00202
   Note: Included by getModelFromHomology

10. acetyl-CoA C-acyltransferase (palmitoyl-CoA), EC 2.3.1.16
   3-oxooctadecanoyl-CoA + coenzyme A => acetyl-CoA + palmitoyl-CoA  (peroxisome)
   Genes: RHTO_00300 or RHTO_02848 or RHTO_07118
   Note: Included by getModelFromHomology

11. acetyl-CoA C-acyltransferase (tetracosanoyl-CoA), EC 2.3.1.16
   3-oxohexacosanoyl-CoA + coenzyme A => acetyl-CoA + tetracosanoyl-CoA  (peroxisome)
   Genes: RHTO_00300 or RHTO_02848 or RHTO_07118
   Note: Included by getModelFromHomology

12. acetyl-CoA C-acyltransferase (myristoyl-CoA), EC 2.3.1.16
   3-oxopalmitoyl-CoA + coenzyme A => acetyl-CoA + myristoyl-CoA  (peroxisome)
   Genes: RHTO_00300 or RHTO_02848 or RHTO_07118
   Note: Included by getModelFromHomology

13. acetyl-CoA C-acetyltransferase, EC 2.3.1.9
   2 acetyl-CoA => acetoacetyl-CoA + coenzyme A  (cytoplasm)
   Genes: RHTO_02048
   Note: Included by getModelFromHomology

14. hydroxymethylglutaryl CoA synthase, EC 2.3.3.10
   acetoacetyl-CoA + acetyl-CoA + H2O => 3-hydroxy-3-methylglutaryl-CoA + coenzyme A + H+  (cytoplasm)
   Genes: RHTO_02305
   Note: Included by getModelFromHomology

15. acetyl-CoA C-acyltransferase (lauroyl-CoA), EC 2.3.1.16
   3-oxotetradecanoyl-CoA + coenzyme A => acetyl-CoA + lauroyl-CoA  (peroxisome)
   Genes: RHTO_00300 or RHTO_02848 or RHTO_07118
   Note: Included by getModelFromHomology

16. acetyl-CoA C-acyltransferase (octanoyl-CoA), EC 2.3.1.16
   3-oxodecanoyl-CoA + coenzyme A => acetyl-CoA + octanoyl-CoA  (peroxisome)
   Genes: RHTO_00300 or RHTO_02848 or RHTO_07118
   Note: Included by getModelFromHomology

17. acetyl-CoA C-acyltransferase (decanoyl-CoA), EC 2.3.1.16
   3-oxolauroyl-CoA + coenzyme A => acetyl-CoA + decanoyl-CoA  (peroxisome)
   Genes: RHTO_00300 or RHTO_02848 or RHTO_07118
   Note: Included by getModelFromHomology

18. aldehyde dehydrogenase (acetaldehyde, NADP), EC 1.2.1.4
   acetaldehyde + H2O + NADP(+) => acetate + 2 H+ + NADPH  (cytoplasm)
   Genes: RHTO_04310 or RHTO_04425 or RHTO_05838
   Note: Included by getModelFromHomology

19. aldehyde dehydrogenase (acetylaldehyde, NAD), EC 1.2.1.5
   acetaldehyde + H2O + NAD => acetate + 2 H+ + NADH  (mitochondrion)
   Genes: RHTO_02062 or RHTO_04310 or RHTO_04425 or RHTO_05838
   Note: Included by getModelFromHomology

20. aldehyde dehydrogenase (acetylaldehyde, NADP), EC 1.2.1.5
   acetaldehyde + H2O + NADP(+) => acetate + 2 H+ + NADPH  (mitochondrion)
   Genes: RHTO_02062 or RHTO_04310 or RHTO_04425 or RHTO_05838
   Note: Included by getModelFromHomology

21. aldehyde dehydrogenase (indole-3-acetaldehyde, NAD), EC 1.2.1.5
   H2O + indol-3-ylacetaldehyde + NAD => 2 H+ + indole-3-acetate + NADH  (mitochondrion)
   Genes: RHTO_02062 or RHTO_04310 or RHTO_04425 or RHTO_05838
   Note: Included by getModelFromHomology

22. aldehyde dehydrogenase (indole-3-acetaldehyde, NADP), EC 1.2.1.4
   H2O + indol-3-ylacetaldehyde + NADP(+) => 2 H+ + indole-3-acetate + NADPH  (cytoplasm)
   Genes: RHTO_04310 or RHTO_04425 or RHTO_05838
   Note: Included by getModelFromHomology

23. aldehyde dehydrogenase (indole-3-acetaldehyde, NADP), EC 1.2.1.5
   H2O + indol-3-ylacetaldehyde + NADP(+) => 2 H+ + indole-3-acetate + NADPH  (mitochondrion)
   Genes: RHTO_02062 or RHTO_04310 or RHTO_04425 or RHTO_05838
   Note: Included by getModelFromHomology

24. Aminobutyraldehyde dehydrogenase, EC 1.2.1.5
   4-aminobutanal + H2O + NAD => gamma-aminobutyrate + 2 H+ + NADH  (mitochondrion)
   Genes: RHTO_02062 or RHTO_04310 or RHTO_04425 or RHTO_05838
   Note: Included by getModelFromHomology

25. glycine cleavage system, EC 1.4.4.2, 1.8.1.4, 2.1.2.10
   L-glycine + NAD + THF => 5,10-methylenetetrahydrofolate + ammonium + carbon dioxide + NADH  (mitochondrion)
   Genes: RHTO_02808 and RHTO_01709 and RHTO_07893 and RHTO_06925
   Note: Included by getModelFromHomology

26. pyruvate dehydrogenase, EC 1.2.4.1, 1.8.1.4, 2.3.1.12
   coenzyme A + NAD + pyruvate => acetyl-CoA + carbon dioxide + NADH  (mitochondrion)
   Genes: RHTO_07250 and RHTO_01852 and RHTO_07893 and RHTO_01754 and RHTO_03543
   Note: Included by getModelFromHomology

27. acetyl-CoA C-acetyltransferase, EC 2.3.1.9
   2 acetyl-CoA => acetoacetyl-CoA + coenzyme A  (mitochondrion)
   Genes: RHTO_02048
   Note: Included by getModelFromHomology

28. hydroxymethylglutaryl CoA synthase, EC 2.3.3.10
   acetoacetyl-CoA + acetyl-CoA + H2O => 3-hydroxy-3-methylglutaryl-CoA + coenzyme A + H+  (mitochondrion)
   Genes: RHTO_02305
   Note: Included by getModelFromHomology

29. tetrahydrofolate aminomethyltransferase, EC 1.4.4.2, 1.8.1.4, 2.1.2.10
   5,10-methenyl-THF + H2O => 5-formyltetrahydrofolic acid + H+  (mitochondrion)
   Genes: RHTO_02808 and RHTO_01709 and RHTO_07893 and RHTO_06925
   Note: Included by getModelFromHomology

30. acetyl-CoA C-acyltransferase (acetyl-CoA), EC 2.3.1.16
   coenzyme A + acetoacetyl-CoA => 2 acetyl-CoA  (peroxisome)
   Genes: RHTO_00300 or RHTO_02848 or RHTO_07118
   Note: Included by getModelFromHomology

31. acetyl-CoA C-acyltransferase (butanoyl-CoA), EC 2.3.1.16
   coenzyme A + 3-oxohexanoyl-CoA => acetyl-CoA + butanoyl-CoA  (peroxisome)
   Genes: RHTO_00300 or RHTO_02848 or RHTO_07118
   Note: Included by getModelFromHomology

32. acetyl-CoA C-acyltransferase (hexanoyl-CoA), EC 2.3.1.16
   coenzyme A + 3-oxooctanoyl-CoA => acetyl-CoA + hexanoyl-CoA  (peroxisome)
   Genes: RHTO_00300 or RHTO_02848 or RHTO_07118
   Note: Included by getModelFromHomology

33. acetyl-CoA C-acyltransferase (stearoyl-CoA), EC 2.3.1.16
   coenzyme A + 3-oxoicosanoyl-CoA => acetyl-CoA + stearoyl-CoA  (peroxisome)
   Genes: RHTO_00300 or RHTO_02848 or RHTO_07118
   Note: Included by getModelFromHomology

34. acetyl-CoA C-acyltransferase (icosanoyl-CoA), EC 2.3.1.16
   coenzyme A + 3-oxodocosanoyl-CoA => acetyl-CoA + icosanoyl-CoA  (peroxisome)
   Genes: RHTO_00300 or RHTO_02848 or RHTO_07118
   Note: Included by getModelFromHomology

35. acetyl-CoA C-acyltransferase (docosanoyl-CoA), EC 2.3.1.16
   coenzyme A + 3-oxotetracosanoyl-CoA => acetyl-CoA + docosanoyl-CoA  (peroxisome)
   Genes: RHTO_00300 or RHTO_02848 or RHTO_07118
   Note: Included by getModelFromHomology

36. acetyl-CoA C-acyltransferase (cis-tetradec-7-enoyl-CoA), EC 2.3.1.16
   coenzyme A + 3-oxo-cis-hexadec-9-enoyl-CoA => acetyl-CoA + cis-tetradec-7-enoyl-CoA  (peroxisome)
   Genes: RHTO_00300 or RHTO_02848 or RHTO_07118
   Note: Included by getModelFromHomology

37. acetyl-CoA C-acyltransferase (cis-dodec-5-enoyl-CoA), EC 2.3.1.16
   coenzyme A + 3-oxo-cis-tetradec-7-enoyl-CoA => acetyl-CoA + cis-dodec-5-enoyl-CoA  (peroxisome)
   Genes: RHTO_00300 or RHTO_02848 or RHTO_07118
   Note: Included by getModelFromHomology

38. acetyl-CoA C-acyltransferase (cis-dec-3-enoyl-CoA), EC 2.3.1.16
   coenzyme A + 3-oxo-cis-dodec-5-enoyl-CoA => acetyl-CoA + cis-dec-3-enoyl-CoA  (peroxisome)
   Genes: RHTO_00300 or RHTO_02848 or RHTO_07118
   Note: Included by getModelFromHomology

39. acetyl-CoA C-acyltransferase (cis-hexadec-7-enoyl-CoA), EC 2.3.1.16
   coenzyme A + 3-oxo-cis-octadec-9-enoyl-CoA => acetyl-CoA + cis-hexadec-7-enoyl-CoA  (peroxisome)
   Genes: RHTO_00300 or RHTO_02848 or RHTO_07118
   Note: Included by getModelFromHomology

40. acetyl-CoA C-acyltransferase (cis-tetradec-5-enoyl-CoA), EC 2.3.1.16
   coenzyme A + 3-oxo-cis-hexadec-7-enoyl-CoA => acetyl-CoA + cis-tetradec-5-enoyl-CoA  (peroxisome)
   Genes: RHTO_00300 or RHTO_02848 or RHTO_07118
   Note: Included by getModelFromHomology

41. acetyl-CoA C-acyltransferase (cis-dodec-3-enoyl-CoA), EC 2.3.1.16
   coenzyme A + 3-oxo-cis-tetradec-5-enoyl-CoA => acetyl-CoA + cis-dodec-3-enoyl-CoA  (peroxisome)
   Genes: RHTO_00300 or RHTO_02848 or RHTO_07118
   Note: Included by getModelFromHomology

42. 3-methylcrotonyl-CoA carboxylase, EC 6.4.1.4
   3-methylcrotonyl-CoA + ATP + bicarbonate => 3-methylglutaconyl-CoA + ADP + phosphate  (mitochondrion)
   Genes: RHTO_01732
   Note: Included by getModelFromHomology

43. glycine-cleavage complex (lipoamide), EC 1.4.4.2, 1.8.1.4, 2.1.2.10
   H+ + L-glycine + lipoamide => carbon dioxide + S(8)-aminomethyldihydrolipoamide  (mitochondrion)
   Genes: RHTO_02808 and RHTO_01709 and RHTO_07893 and RHTO_06925
   Note: Included by getModelFromHomology

44. glycine-cleavage system (lipoamide), EC 1.4.4.2, 1.8.1.4, 2.1.2.10
   S(8)-aminomethyldihydrolipoamide + THF => 5,10-methylenetetrahydrofolate + ammonium + dihydrolipoamide  (mitochondrion)
   Genes: RHTO_02808 and RHTO_01709 and RHTO_07893 and RHTO_06925
   Note: Included by getModelFromHomology

45. glycine-cleavage complex (lipoamide), EC 1.2.4.2, 1.4.4.2, 1.8.1.4, 2.1.2.10, 2.3.1.61
   dihydrolipoamide + NAD => H+ + lipoamide + NADH  (mitochondrion)
   Genes: (RHTO_02312 and RHTO_07893 and RHTO_04225) or (RHTO_02312 and RHTO_07893 and RHTO_07860) or (RHTO_02808 and RHTO_01709 and RHTO_07893 and RHTO_06925) or RHTO_07860
   Note: Included by getModelFromHomology

46. oxoglutarate dehydrogenase (lipoamide), EC 1.2.4.2, 1.8.1.4, 2.3.1.61
   2-oxoglutarate + H+ + lipoamide => carbon dioxide + S(8)-succinyldihydrolipoamide  (mitochondrion)
   Genes: RHTO_02312 and RHTO_07893 and RHTO_07860
   Note: Included by getModelFromHomology

47. oxoglutarate dehydrogenase (dihydrolipoamide S-succinyltransferase), EC 1.2.4.2, 1.8.1.4, 2.3.1.61
   coenzyme A + S(8)-succinyldihydrolipoamide => dihydrolipoamide + succinyl-CoA  (mitochondrion)
   Genes: RHTO_02312 and RHTO_07893 and RHTO_07860
   Note: Included by getModelFromHomology

48. glycine-cleavage complex (lipoylprotein), EC 1.4.4.2, 1.8.1.4, 2.1.2.10
   H+ + L-glycine + lipoylprotein => carbon dioxide + S(8)-aminomethyldihydrolipoylprotein  (mitochondrion)
   Genes: RHTO_02808 and RHTO_01709 and RHTO_07893 and RHTO_06925
   Note: Included by getModelFromHomology

49. glycine-cleavage complex (lipoylprotein), EC 1.4.4.2, 1.8.1.4, 2.1.2.10
   S(8)-aminomethyldihydrolipoylprotein + THF => 5,10-methylenetetrahydrofolate + ammonium + dihydrolipoylprotein  (mitochondrion)
   Genes: RHTO_02808 and RHTO_01709 and RHTO_07893 and RHTO_06925
   Note: Included by getModelFromHomology

50. glycine-cleavage complex (lipoylprotein), EC 1.4.4.2, 1.8.1.4, 2.1.2.10
   dihydrolipoylprotein + NAD => H+ + lipoylprotein + NADH  (mitochondrion)
   Genes: RHTO_02808 and RHTO_01709 and RHTO_07893 and RHTO_06925
   Note: Included by getModelFromHomology

Genes: RHTO_05760, RHTO_08045, RHTO_00202, RHTO_00300, RHTO_02848, RHTO_07118, RHTO_02048, RHTO_04310, RHTO_04425, RHTO_05838, RHTO_02062, RHTO_02808, RHTO_01709, RHTO_07893, RHTO_06925, RHTO_02312, RHTO_04225, RHTO_07860, RHTO_02305, RHTO_07250, RHTO_01852, RHTO_01754, RHTO_03543, RHTO_01732